A KEGG organism pathway
Organism: Pseudarthrobacter psychrotolerans (Prokaryotes > Bacteria > Actinomycetota > Pseudarthrobacter)
Genes are placed on KEGG's reference pathway by orthology. The organism may not use every step.

[Reaction sequence 1]
1) D-Fructose 6-phosphate => D-Glucosamine 6-phosphate. L-Glutamine + D-Fructose 6-phosphate <=> L-Glutamate + D-Glucosamine 6-phosphate (R00768, EC 2.6.1.16). Catalysed by glutamine---fructose-6-phosphate transaminase (isomerizing): GU243_00970, glmS (GU243_09275).
2) D-Glucosamine 6-phosphate => alpha-D-Glucosamine 1-phosphate. alpha-D-Glucosamine 1-phosphate <=> D-Glucosamine 6-phosphate (R02060, EC 5.4.2.10). Catalysed by phosphoglucosamine mutase: GU243_09305.
3) alpha-D-Glucosamine 1-phosphate => N-Acetyl-alpha-D-glucosamine 1-phosphate. Acetyl-CoA + alpha-D-Glucosamine 1-phosphate <=> CoA + N-Acetyl-alpha-D-glucosamine 1-phosphate (R05332, EC 2.3.1.157). Catalysed by bifunctional UDP-N-acetylglucosamine pyrophosphorylase / glucosamine-1-phosphate N-acetyltransferase: glmU (GU243_22730).
4) N-Acetyl-alpha-D-glucosamine 1-phosphate => UDP-N-acetyl-alpha-D-glucosamine. UTP + N-Acetyl-alpha-D-glucosamine 1-phosphate <=> Diphosphate + UDP-N-acetyl-alpha-D-glucosamine (R00416, EC 2.7.7.23). Catalysed by bifunctional UDP-N-acetylglucosamine pyrophosphorylase / glucosamine-1-phosphate N-acetyltransferase: glmU.
5) UDP-N-acetyl-alpha-D-glucosamine => UDP-N-acetyl-3-(1-carboxyvinyl)-D-glucosamine. Phosphoenolpyruvate + UDP-N-acetyl-alpha-D-glucosamine <=> UDP-N-acetyl-3-(1-carboxyvinyl)-D-glucosamine + Orthophosphate (R00660, EC 2.5.1.7). Catalysed by UDP-N-acetylglucosamine 1-carboxyvinyltransferase: GU243_06580, GU243_10975, GU243_14850.
6) UDP-N-acetyl-3-(1-carboxyvinyl)-D-glucosamine => UDP-N-acetylmuramate. UDP-N-acetylmuramate + NAD+ <=> UDP-N-acetyl-3-(1-carboxyvinyl)-D-glucosamine + NADH + H+ (R03191, EC 1.3.1.98). Catalysed by UDP-N-acetylmuramate dehydrogenase: GU243_09835. Alternatively: UDP-N-acetylmuramate + NADP+ <=> UDP-N-acetyl-3-(1-carboxyvinyl)-D-glucosamine + NADPH + H+ (R03192, EC 1.3.1.98). Catalysed by UDP-N-acetylmuramate dehydrogenase: GU243_09835.

[Reaction sequence 2]
1) alpha-D-Glucose => alpha-D-Glucose 6-phosphate. ATP + alpha-D-Glucose <=> ADP + alpha-D-Glucose 6-phosphate (R01786, EC 2.7.1.2). Catalysed by glucokinase: GU243_02150, GU243_11920, GU243_13475, GU243_17315. Alternatively: Polyphosphate + alpha-D-Glucose <=> Polyphosphate + alpha-D-Glucose 6-phosphate (R02189, EC 2.7.1.63). Catalysed by polyphosphate glucokinase: GU243_02340.
2) alpha-D-Glucose 6-phosphate => D-Glucose 1-phosphate. D-Glucose 1-phosphate <=> alpha-D-Glucose 6-phosphate (R00959, EC 5.4.2.2). Catalysed by phosphoglucomutase: GU243_17445.
3) D-Glucose 1-phosphate => UDP-glucose. UTP + D-Glucose 1-phosphate <=> Diphosphate + UDP-glucose (R00289, EC 2.7.7.9). Catalysed by UTP--glucose-1-phosphate uridylyltransferase: galU (GU243_09045), galU (GU243_11010).

[Reaction sequence 3]
1) D-Glucose 1-phosphate => dTDP-glucose. dTTP + D-Glucose 1-phosphate <=> Diphosphate + dTDP-glucose (R02328, EC 2.7.7.24). Catalysed by glucose-1-phosphate thymidylyltransferase: rfbA (GU243_07475).
2) dTDP-glucose => dTDP-4-oxo-6-deoxy-D-glucose. dTDP-glucose <=> dTDP-4-oxo-6-deoxy-D-glucose + H2O (R06513, EC 4.2.1.46). Catalysed by dTDP-glucose 4,6-dehydratase: rfbB (GU243_07470).
3) dTDP-4-oxo-6-deoxy-D-glucose <=> dTDP-4-dehydro-beta-L-rhamnose (R06514, EC 5.1.3.13). Catalysed by dTDP-4-dehydrorhamnose 3,5-epimerase/reductase: GU243_07465.
4) dTDP-4-dehydro-beta-L-rhamnose => dTDP-L-rhamnose. dTDP-L-rhamnose + NADP+ <=> dTDP-4-dehydro-beta-L-rhamnose + NADPH + H+ (R02777, EC 1.1.1.133). Catalysed by dTDP-4-dehydrorhamnose 3,5-epimerase/reductase: GU243_07465.

[Reaction sequence 4]
1) UDP-N-acetyl-alpha-D-glucosamine => UDP-2-acetamido-2,6-dideoxy-beta-L-arabino-hexos-4-ulose. UDP-N-acetyl-alpha-D-glucosamine <=> UDP-2-acetamido-2,6-dideoxy-beta-L-arabino-hexos-4-ulose + H2O (R09697, EC 4.2.1.115). Catalysed by UDP-N-acetylglucosamine 4,6-dehydratase: GU243_10720.
2) UDP-2-acetamido-2,6-dideoxy-beta-L-arabino-hexos-4-ulose <=> UDP-2-acetamido-2,6-dideoxy-beta-L-lyxo-4-hexulose (R12553, EC 1.1.1.367). Catalysed by UDP-2-acetamido-2,6-beta-L-arabino-hexul-4-ose reductase: GU243_10715.
3) UDP-2-acetamido-2,6-dideoxy-beta-L-lyxo-4-hexulose => UDP-2-acetamido-2,6-dideoxy-beta-L-talose. UDP-2-acetamido-2,6-dideoxy-beta-L-lyxo-4-hexulose + NADPH + H+ <=> UDP-2-acetamido-2,6-dideoxy-beta-L-talose + NADP+ (R12552, EC 1.1.1.367). Catalysed by UDP-2-acetamido-2,6-beta-L-arabino-hexul-4-ose reductase: GU243_10715.
4) UDP-2-acetamido-2,6-dideoxy-beta-L-talose <=> UDP-N-acetyl-beta-L-fucosamine (R10676, EC 5.1.3.28). Catalysed by UDP-N-acetyl-L-fucosamine synthase: GU243_10745.

[Reaction sequence 5]
1) alpha-D-Galactose => alpha-D-Galactose 1-phosphate. ATP + alpha-D-Galactose <=> ADP + alpha-D-Galactose 1-phosphate (R01092, EC 2.7.1.6). Catalysed by galactokinase: galK (GU243_22450).
2) alpha-D-Galactose 1-phosphate => UDP-alpha-D-galactose. UDP-glucose + alpha-D-Galactose 1-phosphate <=> D-Glucose 1-phosphate + UDP-alpha-D-galactose (R00955, EC 2.7.7.12). Catalysed by UDPglucose--hexose-1-phosphate uridylyltransferase: galT (GU243_22455).

[Reaction sequence 6 (genes listed for only part of it)]
1) D-Mannose => D-Mannose 6-phosphate. Reaction R01326. No gene is listed for this step.
2) D-Mannose 6-phosphate <=> D-Mannose 1-phosphate (R01818, EC 5.4.2.8). Catalysed by phosphomannomutase: GU243_19860, GU243_22835.
3) D-Mannose 1-phosphate => GDP-mannose. GTP + D-Mannose 1-phosphate <=> Diphosphate + GDP-mannose (R00885, EC 2.7.7.13). Catalysed by mannose-1-phosphate guanylyltransferase: GU243_22305.

[Further reactions]
* UDP-alpha-D-galactose <=> UDP-alpha-D-galactofuranose (R00505, EC 5.4.99.9). Catalysed by UDP-galactopyranose mutase: glf (GU243_07580).
* D-Glucose 1-phosphate => ADP-glucose. ATP + D-Glucose 1-phosphate <=> Diphosphate + ADP-glucose (R00948, EC 2.7.7.27). Catalysed by glucose-1-phosphate adenylyltransferase: glgC (GU243_04510).
* dTDP-6-deoxy-beta-L-talose <=> dTDP-L-rhamnose (R10279, EC 5.1.3.25). Catalysed by dTDP-L-rhamnose 4-epimerase: GU243_01265.
* alpha-D-Glucose 6-phosphate <=> D-Fructose 6-phosphate (R13199, EC 5.3.1.9). Catalysed by glucose-6-phosphate isomerase: GU243_04310.
* UDP-L-arabinose <=> UDP-L-arabinofuranose (R09009, EC 5.4.99.9). Catalysed by UDP-galactopyranose mutase: glf.
* D-Fructose => D-Fructose 6-phosphate. ATP + D-Fructose <=> ADP + D-Fructose 6-phosphate (R00760, EC 2.7.1.4). Catalysed by fructokinase: GU243_17350, GU243_19680.

Name of this pathway: Biosynthesis of nucleotide sugars - Pseudarthrobacter psychrotolerans
KEGG pathway psey01250
Class: Pathway map

[Modules complete in this genome]
* UDP-Glc biosynthesis, Glc => UDP-Glc (M00549)
* UDP-Gal biosynthesis, Gal => UDP-Gal (M00554)
* dTDP-L-Rha biosynthesis, Glc-1P => dTDP-L-Rha (M00793)
* UDP-L-FucNAc biosynthesis, UDP-GlcNAc => UDP-L-FucNAc (M00923)
* UDP-GlcNAc biosynthesis, prokaryotes, Fru-6P => UDP-GlcNAc (M00909)
* UDP-MurNAc biosynthesis, Fru-6P => UDP-MurNAc (M00995)
